SRR9206100.asm1 (Gibbons-Lab/2021_microbiome_course_data): genome-scale metabolic model of an organism or community that the file does not name
File SRR9206100.asm1.xml.gz in the GitHub repository Gibbons-Lab/2021_microbiome_course_data.
Description: This model was built with CarveMe version 1.5.1

The model has 2235 reactions, 1408 metabolites and 570 genes. Metabolites by compartment: cytosol 921, periplasm 251, extracellular space 236.
The model file names no subsystems; reactions are grouped by the subsystem or pathway that their identifiers have in BiGG, VMH, KEGG or MetaCyc, so a group may be only a fragment of its pathway.

Subsystems (reactions, genes):
- Exchange and demand reactions: 231, 0
- Transport, Inner Membrane: 185, 57
- Transport: 119, 57
- Alternate Carbon Metabolism: 105, 90
- Nucleotide Salvage Pathway: 102, 47
- Cofactor and Prosthetic Group Biosynthesis: 98, 81
- Glycerophospholipid metabolism: 94, 13
- Transport, Outer Membrane Porin: 82, 2
- PHAs Metabolism: 63, 2
- Inorganic Ion Transport and Metabolism: 59, 35
- Nucleotide Metabolism: 48, 20
- Cell Envelope Biosynthesis: 45, 28
- Transport, Outer Membrane: 39, 7
- Transport, extracellular: 39, 28
- Arginine and proline metabolism: 35, 22
- Amino Acid Metabolism: 31, 20
- Glycolysis / Gluconeogenesis: 30, 41
- Reactions with no subsystem: 28, 22
- Purine and Pyrimidine Biosynthesis: 28, 28
- Murein Recycling: 26, 13
- Fatty Acid Metabolism: 24, 7
- Methionine Metabolism: 23, 13
- Oxidative Phosphorylation: 23, 28
- Valine, leucine, and isoleucine metabolism: 21, 15
- Histidine metabolism: 20, 15
- Pyruvate metabolism: 19, 25
- Tyrosine, Tryptophan, and Phenylalanine Metabolism: 19, 17
- Cofactor and Prosthetic Group Metabolism: 18, 21
- Pyrimidine metabolism: 18, 6
- Butanoate metabolism: 16, 13
- Membrane Lipid Metabolism: 16, 9
- Transport, solvent extrusion: 16, 8
- Threonine and Lysine Metabolism: 16, 23
- Folate Metabolism: 15, 16
- Amino acids and related molecules: 15, 12
- Cysteine Metabolism: 14, 15
- Glycine and Serine Metabolism: 13, 15
- Citric Acid Cycle: 12, 13
- Pentose phosphate pathway: 12, 11
- Murein Biosynthesis: 11, 5
- Xenobiotic tolerance: 11, 3
- Nucleotides and nucleic acids: 10, 6
- ATP-driven transport: 10, 4
- Starch and sucrose metabolism: 10, 11
- Purine metabolism: 9, 5
- Alanine and Aspartate Metabolism: 9, 11
- Valine, leucine and isoleucine degradation: 9, 4
- Central Metabolism: 8, 12
- Lipid Metabolism: 8, 5
- Aromatic Compound degradation: 8, 4
- Polyprenyl Metabolism: 8, 4
- Metabolite Repair: 8, 1
- Alternate Carbon, Levulinate Metabolism: 7, 2
- Carbohydrate Metabolism: 7, 4
- Glutamate metabolism: 7, 10
- Lysine biosynthesis: 6, 6
- Selenoamino acid metabolism: 6, 3
- Transport, ABC system: 6, 5
- Glycine, serine and threonine metabolism: 6, 10
- Carbohydrates and related molecules: 6, 5
- Alternate Carbon and Nitrogen source, Amines and Polyamines Metabolism: 6, 0
- Fructose and mannose metabolism: 6, 4
- Folate biosynthesis: 6, 3
- Iron uptake and metabolism: 6, 4
- Aromatic Compounds Degradation, B Ketoadipate pathway: 5, 0
- Pentose and glucuronate interconversions: 5, 4
- Fatty Acid Degradation: 5, 6
- Lipids: 5, 6
- Propanoate metabolism: 5, 2
- Stickland Reaction: 5, 3
- Nitrogen metabolism: 5, 4
- Methylglyoxal Metabolism: 5, 8
- Galactose metabolism: 5, 3
- Fatty acid activation: 5, 5
- Anaplerotic Reactions: 5, 5
- NAD Metabolism: 5, 5
- Transport of unknown mechanism: 4, 0
- Nucleotides: 4, 2
- Alginate biosynthesis: 4, 2
- Sulfur metabolism: 4, 1
- Secondary transporters: 4, 5
- Heavy Metal Tolerance: 4, 2
- Redox Metabolism: 4, 5
- Glyoxylate and dicarboxylate metabolism: 4, 4
- Sterol Biosynthesis: 4, 1
- Fatty acid synthesis: 4, 6
- TCA cycle: 4, 5
- Terpenoid backbone biosynthesis: 4, 3
- Xylan Metabolism: 4, 2
- Amino acid metabolism: Valine, Leucine and Isoleucine biosynthesis: 3, 2
- Riboflavin metabolism: 3, 4
- Vitamins and Cofactor Biosynthesis: 3, 2
- Energy Production and Conversion: 3, 3
- Purine metabolism (De novo): 3, 4
- Phenylalanine, tyrosine and tryptophan biosynthesis: 3, 2
- One carbon pool by folate: 3, 5
- Pyrimidine catabolism: 3, 2
- Channel-type facilitator: 3, 6
- Mannan Metabolism: 3, 1
- Cell Wall/Membrane/Envelope Metabolism: 3, 3
- Inositol phosphate metabolism: 3, 1
- Vitamin B6 metabolism: 3, 1
- Glycolysis: 2, 1
- Pantothenate and CoA biosynthesis: 2, 2
- Benzoate degradation: 2, 2
- Nicotinate and nicotinamide metabolism: 2, 1
- ROS Detoxification: 2, 3
- Alternate Carbon, Ascorbate and Aldarate Metabolism: 2, 1
- Alternate Carbon and Nitrogen source, D Amino acids Metabolism: 2, 1
- Energy Metabolism: 2, 3
- Glucan Metabolism: 2, 2
- Biomass and maintenance functions: 2, 2
- Gluconeogenesis: 2, 1
- Aminosugar metabolism: 2, 4
- Alternate Carbon: 1, 1
- Alanine, aspartate and glutamate metabolism: 1, 0
- Urea cycle and metabolism of amino groups: 1, 0
- Cofactor and Prosthetic Group Biosynthesis, Thiamine Metabolism: 1, 0
- PHB byosynthesis: 1, 1
- Alternate Carbon, Butanediol Metabolism: 1, 1
- Amino acid metabolism: Cysteine and Methionine metabolism: 1, 1
- IMP Biosynthesis: 1, 2
- Glycerolipid metabolism: 1, 4
- 1 2 Propanediol Catabolism: 1, 2
- Ubiquinone Biosynthesis: 1, 1
- Cofactor and Prosthetic Group Biosynthesis, Pantothenate and CoA Biosynthesis: 1, 1
- Urea cycle/amino group metabolism: 1, 1
- Cell Envelope Biosynthesis, Cellulose Metabolism: 1, 1
- Alternate Carbon and Nitrogen source, Nucleotide Metabolism: 1, 0
- Other Amino Acid Metabolism: 1, 2
- Other function: 1, 1
- Membrane bioenergetics: 1, 3
- UTP/CTP de novo Synthesis: 1, 1
- Photosynthesis: 1, 1
- Cholesterol metabolism: 1, 3
- Putative Transporters: 1, 1
- Glyoxylate Metabolism: 1, 1
- Photorespiration/Glyoxylate Degredation: 1, 1
- Glutathione metabolism: 1, 2
- Teichoic acid biosynthesis: 1, 1
- Sulfite metabolism: 1, 0
- Citrate cycle (TCA cycle): 1, 1
- Fatty acid elongation: 1, 5
- Laminarine Metabolism: 1, 2
- Lysine metabolism: 1, 1
- Cofactor and Prosthetic Group Biosynthesis, Terpenoid backbone biosynthesis: 1, 1
- Cofactor biosynthesis: Folate biosynthesis: 1, 2
- beta-Alanine metabolism: 1, 3
- Respiratory chain: 1, 6
- Other: 1, 0
- NO3 transport: 1, 0
- Nitrite metabolism: 1, 1
- Ubiquinone and other terpenoid-quinone biosynthesis: 1, 0
- Phenylalanine metabolism: 1, 0
- Aromatic Compounds Degradation, Phenylacetyl CoA Catabolom: 1, 0
- CoA Biosynthesis: 1, 2
- Translation: 1, 1
- Raffinose Metabolism: 1, 1
- PEP-dependent transporter: 1, 1
- Glycogen and sucrose metabolism: 1, 1
- Tryptophan metabolism: 1, 2
- Peptidoglycan Metabolism: 1, 1
- Coenzymes and prosthetic groups: 1, 0

Biomass reaction Biomass reaction: 0.000223 10-Formyltetrahydrofolate + 0.513689 L-Alanine + 0.000223 S-Adenosyl-L-methionine + 0.295792 L-Arginine + 0.241055 L-Asparagine + 0.241055 L-Aspartate + 54.1248 ATP + 0.005205 Calcium + 0.005205 Chloride + 0.000576 Coenzyme A + 0.0001 Co2+ + 0.133508 CTP + 0.000709 Copper + 0.09158 L-Cysteine + 0.026166 DATP + 0.027017 DCTP + 0.027017 DGTP + 0.026166 DTTP + 0.000223 Flavin adenine dinucleotide oxidized + 0.006715 Fe2+ + 0.007808 Iron (Fe3+) + 0.26316 L-Glutamine + 0.26316 L-Glutamate + 0.612638 Glycine + 0.215096 GTP + 48.6015 H2O + 0.094738 L-Histidine + 0.290529 L-Isoleucine + 0.195193 Potassium + 0.450531 L-Leucine + 0.343161 L-Lysine + 0.153686 L-Methionine + 0.008675 Magnesium + 0.000223 5,10-Methylenetetrahydrofolate + 0.000691 Manganese + 0.0001 Menaquinol 8 + 0.001831 Nicotinamide adenine dinucleotide + 0.000447 Nicotinamide adenine dinucleotide phosphate + 0.185265 L-Phenylalanine + 0.221055 L-Proline + 0.000223 Pyridoxal 5'-phosphate + 0.000223 Riboflavin C17H20N4O6 + 0.215792 L-Serine + 0.004338 Sulfate + 0.000223 5,6,7,8-Tetrahydrofolate + 0.000223 Thiamine diphosphate + 0.253687 L-Threonine + 0.056843 L-Tryptophan + 0.137896 L-Tyrosine + 0.1 Undecaprenyl-diphospho-N-acetylmuramoyl-(N-acetylglucosamine)-L-ala-D-glu-meso-2,6-diaminopimeloyl-D-ala-D-ala + 0.144104 UTP + 0.423162 L-Valine + 0.000341 Zinc => 53.95 ADP + 53.95 H+ + 53.9457 Phosphate + 0.773903 Diphosphate